One subsystem of AGORA2 Clostridiales bacterium mt11, a genome-scale metabolic model of Clostridiales bacterium mt11, version 2.01: 119 reactions and 161 genes.

1. 1,2 diacylglycerol transport (extracellular to cytoplasm, n-C18:0)
   1,2-Diacyl-sn-glycerol (dioctadecanoyl, n-C18:0) [extracellular space] -> 1,2-Diacyl-sn-glycerol (dioctadecanoyl, n-C18:0) [cytosol]

2. 2-Demethylmenaquinone 8 uptake via ABC transporter
   2-Demethylmenaquinone 8 [extracellular space] + ATP [cytosol] + Water [cytosol] -> 2-Demethylmenaquinone 8 [cytosol] + ADP [cytosol] + proton [cytosol] + hydrogenphosphate [cytosol]

3. Acetaldehyde Reversible Transport
   Acetaldehyde [extracellular space] <-> Acetaldehyde [cytosol]

4. N-Acetyl-D-glucosamine transport via PEP:Pyr PTS, EC 2.7.1.69
   N-acetyl-D-glucosamine [extracellular space] + Phosphoenolpyruvate [cytosol] -> N-acetyl-D-glucosamine 6-phosphate(2-) [cytosol] + Pyruvate [cytosol]
   Genes: BN2005_RS11365

5. Adenosylcobalamin transport via ABC system
   Adenosylcobalamin [extracellular space] + ATP [cytosol] + Water [cytosol] -> Adenosylcobalamin [cytosol] + ADP [cytosol] + proton [cytosol] + hydrogenphosphate [cytosol]
   Genes: (BN2005_RS09125 or BN2005_RS13395) or (BN2005_RS13390 or BN2005_RS09120) or BN2005_RS13385

6. D-alanyl-D-alanine (DalaDala) transport via ABC system
   D-Alanyl-D-alanine [extracellular space] + ATP [cytosol] + Water [cytosol] -> ADP [cytosol] + D-Alanyl-D-alanine [cytosol] + proton [cytosol] + hydrogenphosphate [cytosol]
   Genes: BN2005_RS05020 or (BN2005_RS03090 or BN2005_RS05030) or BN2005_RS16260

7. L-alanyl-L-aspartate transport via ABC system
   L-alanyl-L-aspartate [extracellular space] + ATP [cytosol] + Water [cytosol] -> ADP [cytosol] + L-alanyl-L-aspartate [cytosol] + proton [cytosol] + hydrogenphosphate [cytosol]
   Genes: BN2005_RS16260 or (BN2005_RS10220 or BN2005_RS03970 or BN2005_RS10415 or BN2005_RS16255 or BN2005_RS04360)

8. L-alanyl-L-glutamine transport via ABC system
   L-alanyl-L-glutamine [extracellular space] + ATP [cytosol] + Water [cytosol] -> ADP [cytosol] + L-alanyl-L-glutamine [cytosol] + proton [cytosol] + hydrogenphosphate [cytosol]
   Genes: BN2005_RS16260 or (BN2005_RS04360 or BN2005_RS10220 or BN2005_RS03970 or BN2005_RS16255 or BN2005_RS10415)

9. L-alanyl-L-glutamate transport via ABC system
   L-alanyl-L-glutamate [extracellular space] + ATP [cytosol] + Water [cytosol] -> ADP [cytosol] + L-alanyl-L-glutamate [cytosol] + proton [cytosol] + hydrogenphosphate [cytosol]
   Genes: BN2005_RS16260 or (BN2005_RS10220 or BN2005_RS03970 or BN2005_RS10415 or BN2005_RS16255 or BN2005_RS04360)

10. L-alanylglycine transport via ABC system
   L-alanylglycine [extracellular space] + ATP [cytosol] + Water [cytosol] -> ADP [cytosol] + L-alanylglycine [cytosol] + proton [cytosol] + hydrogenphosphate [cytosol]
   Genes: BN2005_RS16260 or (BN2005_RS04360 or BN2005_RS10220 or BN2005_RS16255 or BN2005_RS03970 or BN2005_RS10415)

11. L-alanyl-L-histidine transport via ABC system
   L-alanyl-L-histidine [extracellular space] + ATP [cytosol] + Water [cytosol] -> ADP [cytosol] + L-alanyl-L-histidine [cytosol] + proton [cytosol] + hydrogenphosphate [cytosol]
   Genes: BN2005_RS16260 or (BN2005_RS04360 or BN2005_RS10220 or BN2005_RS16255 or BN2005_RS03970 or BN2005_RS10415)

12. L-alanyl-L-leucine transport via ABC system
   L-alanyl-L-leucine [extracellular space] + ATP [cytosol] + Water [cytosol] -> ADP [cytosol] + L-alanyl-L-leucine [cytosol] + proton [cytosol] + hydrogenphosphate [cytosol]
   Genes: BN2005_RS16260 or (BN2005_RS04360 or BN2005_RS10415 or BN2005_RS03970 or BN2005_RS16255 or BN2005_RS10220)

13. L-alanyl-L-threonine transport via ABC system
   L-alanyl-L-threonine [extracellular space] + ATP [cytosol] + Water [cytosol] -> ADP [cytosol] + L-alanyl-L-threonine [cytosol] + proton [cytosol] + hydrogenphosphate [cytosol]
   Genes: BN2005_RS16260 or (BN2005_RS04360 or BN2005_RS03970 or BN2005_RS16255 or BN2005_RS10415 or BN2005_RS10220)

14. S-adenosyl-L-methionine transport in via proton symport
   S-Adenosyl-L-methionine [extracellular space] + proton [extracellular space] -> S-Adenosyl-L-methionine [cytosol] + proton [cytosol]

15. arbutin transport via PEP:Pyr PTS
   Arbutin [extracellular space] + Phosphoenolpyruvate [cytosol] -> Arbutin 6-phosphate [cytosol] + Pyruvate [cytosol]
   Genes: BN2005_RS11365

16. L arginine transport in via proton symport
   L-arginine [extracellular space] + proton [extracellular space] -> L-arginine [cytosol] + proton [cytosol]

17. Y+Lat2 Utilized Transport
   L-arginine [extracellular space] + Ornithine [cytosol] <-> L-arginine [cytosol] + Ornithine [extracellular space]
   Genes: BN2005_RS10110

18. arsenobetaine transport in via proton symport
   Arsenobetaine [extracellular space] + proton [extracellular space] <-> Arsenobetaine [cytosol] + proton [cytosol]
   Genes: BN2005_RS02320

19. L-aspartate reversible transport via proton symport
   L-aspartate [extracellular space] + proton [extracellular space] <-> L-aspartate [cytosol] + proton [cytosol]

20. Biotin transport via ABC system
   ATP [cytosol] + Biotin [extracellular space] + Water [cytosol] -> ADP [cytosol] + Biotin [cytosol] + proton [cytosol] + hydrogenphosphate [cytosol]
   Genes: BN2005_RS01320

21. butanesulfonate transport via ABC system
   ATP [cytosol] + butanesulfonate [extracellular space] + Water [cytosol] -> ADP [cytosol] + butanesulfonate [cytosol] + proton [cytosol] + hydrogenphosphate [cytosol]
   Genes: BN2005_RS11480

22. Calcium transport via proton antiport, irreversible
   calcium(2+) [extracellular space] + proton [cytosol] -> calcium(2+) [cytosol] + proton [extracellular space]

23. Cob(1)alamin transport via ABC system, EC 3.6.3.33
   ATP [cytosol] + Cob(I)alamin [extracellular space] + Water [cytosol] -> ADP [cytosol] + Cob(I)alamin [cytosol] + proton [cytosol] + hydrogenphosphate [cytosol]
   Genes: (BN2005_RS09125 or BN2005_RS13395) or (BN2005_RS13390 or BN2005_RS09120) or BN2005_RS13385

24. cadmium transport out via ABC system, EC 3.6.3.3, 3.6.3.46
   ATP [cytosol] + Cadmium [cytosol] + Water [cytosol] -> ADP [cytosol] + Cadmium [extracellular space] + proton [cytosol] + hydrogenphosphate [cytosol]
   Genes: BN2005_RS09410 or BN2005_RS01220 or BN2005_RS02470 or BN2005_RS02735

25. cellobiose transport via PEPPyr PTS
   cellobiose [extracellular space] + Phosphoenolpyruvate [cytosol] -> 6-Phospho-beta-D-glucosyl-(1,4)-D-glucose [cytosol] + Pyruvate [cytosol]
   Genes: (BN2005_RS16310 or BN2005_RS11995 or BN2005_RS10975 or BN2005_RS16505) or BN2005_RS16305 or (BN2005_RS16490 or BN2005_RS12005 or BN2005_RS13025 or BN2005_RS10985) or (BN2005_RS13000 or BN2005_RS12665) or (BN2005_RS10980 or BN2005_RS12645 or BN2005_RS12000 or BN2005_RS16495 or BN2005_RS13020 or BN2005_RS16300)

26. L-cysteinylglycine transport via ABC system
   ATP [cytosol] + L-cysteinylglycine [extracellular space] + Water [cytosol] -> ADP [cytosol] + L-cysteinylglycine [cytosol] + proton [cytosol] + hydrogenphosphate [cytosol]
   Genes: BN2005_RS16260 or (BN2005_RS04360 or BN2005_RS10220 or BN2005_RS03970 or BN2005_RS16255 or BN2005_RS10415) or BN2005_RS05020 or (BN2005_RS05030 or BN2005_RS03090)

27. Chloride/proton antiport
   2 Chloride [extracellular space] + proton [cytosol] <-> 2 Chloride [cytosol] + proton [extracellular space]

28. CO2 Transporter via Diffusion
   Carbon dioxide [extracellular space] <-> Carbon dioxide [cytosol]

29. chromate transport out via proton antiport
   chromate [cytosol] + proton [extracellular space] <-> chromate [extracellular space] + proton [cytosol]
   Genes: BN2005_RS16090 or BN2005_RS16085

30. Cobalt transport via ABC system
   ATP [cytosol] + Co2+ [extracellular space] + Water [cytosol] -> ADP [cytosol] + Co2+ [cytosol] + proton [cytosol] + hydrogenphosphate [cytosol]
   Genes: BN2005_RS13380 or BN2005_RS13365 or BN2005_RS13375

31. Deoxyribose transport via ABC system
   ATP [cytosol] + 2-deoxy-D-ribose [extracellular space] + Water [cytosol] -> ADP [cytosol] + 2-deoxy-D-ribose [cytosol] + proton [cytosol] + hydrogenphosphate [cytosol]
   Genes: BN2005_RS03020

32. Ethanolamine transport in via proton symport
   Ethanolamine [extracellular space] + proton [extracellular space] -> Ethanolamine [cytosol] + proton [cytosol]
   Genes: BN2005_RS10770

33. ethanesulfonate transport via ABC system
   ATP [cytosol] + ethanesulfonate [extracellular space] + Water [cytosol] -> ADP [cytosol] + ethanesulfonate [cytosol] + proton [cytosol] + hydrogenphosphate [cytosol]
   Genes: BN2005_RS11480

34. ethanol reversible transport via proton symport
   Ethanol [extracellular space] + proton [extracellular space] <-> Ethanol [cytosol] + proton [cytosol]

35. Transport of Iron (Fe2+)
   Fe2+ [extracellular space] -> Fe2+ [cytosol]
   Genes: BN2005_RS02720 or BN2005_RS02710 or BN2005_RS10235

36. iron (III) transport via ABC system, EC 3.6.3.30
   ATP [cytosol] + Fe3+ [extracellular space] + Water [cytosol] -> ADP [cytosol] + Fe3+ [cytosol] + proton [cytosol] + hydrogenphosphate [cytosol]

37. Folate Transport via Proton Symport
   Folate [extracellular space] + proton [extracellular space] <-> Folate [cytosol] + proton [cytosol]

38. formate transport via diffusion
   Formate [extracellular space] <-> Formate [cytosol]

39. D-fructose transport via PEP:Pyr PTS
   D-Fructose [extracellular space] + Phosphoenolpyruvate [cytosol] -> D-Fructose 1-phosphate [cytosol] + Pyruvate [cytosol]
   Genes: (BN2005_RS03635 and BN2005_RS11365) or BN2005_RS03750 or BN2005_RS03750 or BN2005_RS03750

40. Galactitol transport via PEP:Pyr PTS
   galactitol [extracellular space] + Phosphoenolpyruvate [cytosol] -> Galactitol 1-phosphate [cytosol] + Pyruvate [cytosol]
   Genes: BN2005_RS11365 or BN2005_RS16765 or BN2005_RS12560 or (BN2005_RS16760 or BN2005_RS12550 or BN2005_RS16675)

41. D-glucosamine transport via PEP:Pyr PTS
   D-Glucosamine [extracellular space] + Phosphoenolpyruvate [cytosol] -> D-Glucosamine 6-phosphate [cytosol] + Pyruvate [cytosol]
   Genes: BN2005_RS11365

42. D-glucose transport via PEP:Pyr PTS
   D-glucose [extracellular space] + Phosphoenolpyruvate [cytosol] -> D-Glucose 6-phosphate [cytosol] + Pyruvate [cytosol]
   Genes: BN2005_RS11365 or (BN2005_RS03625 or BN2005_RS10990 or BN2005_RS13035 or BN2005_RS16140 or BN2005_RS16390) or BN2005_RS10685 or BN2005_RS16845

43. L-glutamine reversible transport via proton symport
   L-glutamine [extracellular space] + proton [extracellular space] <-> L-glutamine [cytosol] + proton [cytosol]

44. Glycyl-L-asparagine transport via ABC system
   ATP [cytosol] + Glycyl-L-asparagine [extracellular space] + Water [cytosol] -> ADP [cytosol] + Glycyl-L-asparagine [cytosol] + proton [cytosol] + hydrogenphosphate [cytosol]
   Genes: BN2005_RS16260 or (BN2005_RS04360 or BN2005_RS10220 or BN2005_RS16255 or BN2005_RS03970 or BN2005_RS10415)

45. Glycyl-L-aspartate transport via ABC system
   ATP [cytosol] + Glycyl-L-aspartate [extracellular space] + Water [cytosol] -> ADP [cytosol] + Glycyl-L-aspartate [cytosol] + proton [cytosol] + hydrogenphosphate [cytosol]
   Genes: BN2005_RS16260 or (BN2005_RS10220 or BN2005_RS03970 or BN2005_RS10415 or BN2005_RS16255 or BN2005_RS04360)

46. Glycine betaine transport via ABC system
   ATP [cytosol] + glycine betaine [extracellular space] + Water [cytosol] -> ADP [cytosol] + glycine betaine [cytosol] + proton [cytosol] + hydrogenphosphate [cytosol]
   Genes: BN2005_RS01715 or BN2005_RS01720

47. Glycine betaine transport via proton symport, reversible
   glycine betaine [extracellular space] + proton [extracellular space] <-> glycine betaine [cytosol] + proton [cytosol]
   Genes: BN2005_RS02320

48. Gly-Cys ABC transporter
   ATP [cytosol] + Gly-Cys [extracellular space] + Water [cytosol] -> ADP [cytosol] + Gly-Cys [cytosol] + proton [cytosol] + hydrogenphosphate [cytosol]
   Genes: BN2005_RS16260 or (BN2005_RS03970 or BN2005_RS16255 or BN2005_RS10415 or BN2005_RS10220 or BN2005_RS04360) or (BN2005_RS03955 or BN2005_RS16240 or BN2005_RS13810 or BN2005_RS11250 or BN2005_RS05035 or BN2005_RS16645 or BN2005_RS03310 or BN2005_RS03095 or BN2005_RS01205) or (BN2005_RS01210 or BN2005_RS10205 or BN2005_RS16640 or BN2005_RS09630 or BN2005_RS11245 or BN2005_RS03100 or BN2005_RS05040 or BN2005_RS09635 or BN2005_RS03950 or BN2005_RS03315 or BN2005_RS13805 or BN2005_RS16235)

49. Glycyl-L-glutamine transport via ABC system
   ATP [cytosol] + Glycyl-L-glutamine [extracellular space] + Water [cytosol] -> ADP [cytosol] + Glycyl-L-glutamine [cytosol] + proton [cytosol] + hydrogenphosphate [cytosol]
   Genes: BN2005_RS16260 or (BN2005_RS10220 or BN2005_RS10415 or BN2005_RS03970 or BN2005_RS16255 or BN2005_RS04360)

50. Glycyl-L-glutamate transport via ABC system
   ATP [cytosol] + Glycyl-L-glutamate [extracellular space] + Water [cytosol] -> ADP [cytosol] + Glycyl-L-glutamate [cytosol] + proton [cytosol] + hydrogenphosphate [cytosol]
   Genes: BN2005_RS16260 or (BN2005_RS16255 or BN2005_RS03970 or BN2005_RS10415 or BN2005_RS10220 or BN2005_RS04360)

51. Transport of Glycylleucine by the Apical Pept1 Amino Acid Transporters
   Glycylleucine [extracellular space] + proton [extracellular space] -> Glycylleucine [cytosol] + proton [cytosol]
   Genes: BN2005_RS16260 or (BN2005_RS03970 or BN2005_RS16255 or BN2005_RS10415 or BN2005_RS10220 or BN2005_RS04360)

52. Glycyl-L-methionine transport via ABC system
   ATP [cytosol] + Glycyl-L-methionine [extracellular space] + Water [cytosol] -> ADP [cytosol] + Glycyl-L-methionine [cytosol] + proton [cytosol] + hydrogenphosphate [cytosol]
   Genes: BN2005_RS16260 or (BN2005_RS04360 or BN2005_RS16255 or BN2005_RS03970 or BN2005_RS10415 or BN2005_RS10220)

53. Glycyl-L-phenylalanine transport via ABC system
   ATP [cytosol] + Glycylphenylalanine [extracellular space] + Water [cytosol] -> ADP [cytosol] + Glycylphenylalanine [cytosol] + proton [cytosol] + hydrogenphosphate [cytosol]
   Genes: BN2005_RS16260 or (BN2005_RS04360 or BN2005_RS10415 or BN2005_RS03970 or BN2005_RS16255 or BN2005_RS10220)

54. Glycyl-L-proline transport via ABC system
   ATP [cytosol] + Glycylproline [extracellular space] + Water [cytosol] -> ADP [cytosol] + Glycylproline [cytosol] + proton [cytosol] + hydrogenphosphate [cytosol]
   Genes: BN2005_RS16260 or (BN2005_RS04360 or BN2005_RS10220 or BN2005_RS03970 or BN2005_RS10415 or BN2005_RS16255)

55. Glycyl-L-tyrosine transport via ABC system
   ATP [cytosol] + Glycyl-L-tyrosine [extracellular space] + Water [cytosol] -> ADP [cytosol] + Glycyl-L-tyrosine [cytosol] + proton [cytosol] + hydrogenphosphate [cytosol]
   Genes: BN2005_RS16260 or (BN2005_RS16255 or BN2005_RS03970 or BN2005_RS10415 or BN2005_RS10220 or BN2005_RS04360)

56. glycine reversible transport via sodium symport
   Glycine [extracellular space] + Sodium [extracellular space] <-> Glycine [cytosol] + Sodium [cytosol]
   Genes: BN2005_RS00190

57. H2O Transport via Diffusion
   Water [extracellular space] <-> Water [cytosol]

58. Heme transport via ABC system, EC 3.6.3.41
   ATP [cytosol] + Water [cytosol] + Protoheme [extracellular space] -> ADP [cytosol] + proton [cytosol] + Protoheme [cytosol] + hydrogenphosphate [cytosol]

59. hexanesulfonate transport via ABC system
   ATP [cytosol] + Water [cytosol] + hexanesulfonate [extracellular space] -> ADP [cytosol] + proton [cytosol] + hexanesulfonate [cytosol] + hydrogenphosphate [cytosol]
   Genes: BN2005_RS11480

60. Mercury (Hg+2) ABC transporter
   ATP [cytosol] + Water [cytosol] + Hg2+ [cytosol] -> ADP [cytosol] + proton [cytosol] + Hg2+ [extracellular space] + hydrogenphosphate [cytosol]
   Genes: BN2005_RS02470 or BN2005_RS02735 or BN2005_RS01220 or BN2005_RS09410

61. L-histidine reversible transport via proton symport
   proton [extracellular space] + L-histidine [extracellular space] <-> proton [cytosol] + L-histidine [cytosol]

62. L-isoleucine reversible transport via proton symport
   proton [extracellular space] + L-isoleucine [extracellular space] <-> proton [cytosol] + L-isoleucine [cytosol]
   Genes: BN2005_RS14990

63. isethionate transport via ABC system
   ATP [cytosol] + Water [cytosol] + Isethionic acid [extracellular space] -> ADP [cytosol] + proton [cytosol] + Isethionic acid [cytosol] + hydrogenphosphate [cytosol]
   Genes: BN2005_RS11480

64. potassium transport via uniport reversible (facilitated diffusion)
   potassium [extracellular space] <-> potassium [cytosol]

65. potassium irreversible transport  via proton symport
   proton [extracellular space] + potassium [extracellular space] -> proton [cytosol] + potassium [cytosol]
   Genes: BN2005_RS01015 or BN2005_RS01010

66. L-cysteate transport via ABC system
   L-cysteate(1-) [extracellular space] + ATP [cytosol] + Water [cytosol] -> L-cysteate(1-) [cytosol] + ADP [cytosol] + proton [cytosol] + hydrogenphosphate [cytosol]
   Genes: BN2005_RS11480

67. L-leucine reversible transport via proton symport
   proton [extracellular space] + L-leucine [extracellular space] <-> proton [cytosol] + L-leucine [cytosol]
   Genes: BN2005_RS14990

68. maltohexaose transport via ABC system
   ATP [cytosol] + Water [cytosol] + Maltohexaose [extracellular space] -> ADP [cytosol] + proton [cytosol] + Maltohexaose [cytosol] + hydrogenphosphate [cytosol]
   Genes: BN2005_RS16425

69. Maltotriose transport via ABC system, EC 3.6.3
   ATP [cytosol] + Water [cytosol] + maltotriose [extracellular space] -> ADP [cytosol] + proton [cytosol] + maltotriose [cytosol] + hydrogenphosphate [cytosol]
   Genes: BN2005_RS16425

70. maltose transport via ABC system, EC 3.6.3.19
   ATP [cytosol] + Water [cytosol] + Maltose [extracellular space] -> ADP [cytosol] + proton [cytosol] + Maltose [cytosol] + hydrogenphosphate [cytosol]
   Genes: BN2005_RS16425 or BN2005_RS16415 or BN2005_RS01885 or BN2005_RS01890 or BN2005_RS16410

71. maltose transport via PEP:Pyr PTS
   Maltose [extracellular space] + Phosphoenolpyruvate [cytosol] -> Maltose 6-phosphate [cytosol] + Pyruvate [cytosol]
   Genes: BN2005_RS11365

72. D-mannose transport via PEP:Pyr PTS
   D-Mannose [extracellular space] + Phosphoenolpyruvate [cytosol] -> D-Mannose 6-phosphate [cytosol] + Pyruvate [cytosol]
   Genes: (BN2005_RS11365 and (BN2005_RS13130 or BN2005_RS03920) and BN2005_RS03920) or (BN2005_RS17040 or BN2005_RS02630 or BN2005_RS13890 or BN2005_RS13120) or BN2005_RS14645 or (BN2005_RS13125 or BN2005_RS02625 or BN2005_RS17045) or BN2005_RS02620 or (BN2005_RS02610 or BN2005_RS13135)

73. L-methionyl-L-alanine transport via ABC system
   ATP [cytosol] + Water [cytosol] + L-methionyl-L-alanine [extracellular space] -> ADP [cytosol] + proton [cytosol] + L-methionyl-L-alanine [cytosol] + hydrogenphosphate [cytosol]
   Genes: BN2005_RS16260 or (BN2005_RS04360 or BN2005_RS03970 or BN2005_RS10415 or BN2005_RS16255 or BN2005_RS10220)

74. D-methionine transport via ABC system
   ATP [cytosol] + Water [cytosol] + D-Methionine [extracellular space] -> ADP [cytosol] + proton [cytosol] + D-Methionine [cytosol] + hydrogenphosphate [cytosol]
   Genes: (BN2005_RS02360 or BN2005_RS12530) and (BN2005_RS02355 or BN2005_RS12525)

75. L-methionine S-oxide transport via ABC system
   ATP [cytosol] + Water [cytosol] + L-Methionine Sulfoxide [extracellular space] -> ADP [cytosol] + proton [cytosol] + L-Methionine Sulfoxide [cytosol] + hydrogenphosphate [cytosol]
   Genes: (BN2005_RS02355 or BN2005_RS12525) and (BN2005_RS02360 or BN2005_RS12530)

76. L-methionine R-oxide transport via ABC system
   ATP [cytosol] + Water [cytosol] + L-methionine-R-sulfoxide [extracellular space] -> ADP [cytosol] + proton [cytosol] + L-methionine-R-sulfoxide [cytosol] + hydrogenphosphate [cytosol]
   Genes: (BN2005_RS02360 or BN2005_RS12530) and (BN2005_RS12525 or BN2005_RS02355)

77. L-methionine transport via ABC system
   ATP [cytosol] + Water [cytosol] + L-methionine [extracellular space] -> ADP [cytosol] + proton [cytosol] + L-methionine [cytosol] + hydrogenphosphate [cytosol]
   Genes: ((BN2005_RS02355 or BN2005_RS12525) and (BN2005_RS12530 or BN2005_RS02360)) or (BN2005_RS02350 or BN2005_RS12520)

78. magnesium transport via ABC system, EC 3.6.3.2
   ATP [cytosol] + Water [cytosol] + magnesium [extracellular space] -> ADP [cytosol] + proton [cytosol] + magnesium [cytosol] + hydrogenphosphate [cytosol]

79. Menaquinone Secretion/ Uptake (Menaquinone 8)
   Menaquinone 8 [cytosol] <-> Menaquinone 8 [extracellular space]

80. mannitol transport via PEP:Pyr PTS
   D-Mannitol [extracellular space] + Phosphoenolpyruvate [cytosol] -> D-Mannitol 1-phosphate [cytosol] + Pyruvate [cytosol]
   Genes: BN2005_RS11365 or (BN2005_RS03990 or BN2005_RS14075 or BN2005_RS01860) or BN2005_RS01865 or (BN2005_RS03990 or BN2005_RS01860 or BN2005_RS14075)

81. manganese transport in via proton symport
   proton [extracellular space] + Mn2+ [extracellular space] -> proton [cytosol] + Mn2+ [cytosol]

82. MOPS transport via ABC system
   ATP [cytosol] + Water [cytosol] + 3-(n-Morpholino)Propanesulfonic Acid [extracellular space] -> ADP [cytosol] + proton [cytosol] + 3-(n-Morpholino)Propanesulfonic Acid [cytosol] + hydrogenphosphate [cytosol]
   Genes: BN2005_RS11480

83. methanesulfonate transport via ABC system (periplasm)
   ATP [cytosol] + Water [cytosol] + methanesulfonate [extracellular space] -> ADP [cytosol] + proton [cytosol] + methanesulfonate [cytosol] + hydrogenphosphate [cytosol]
   Genes: BN2005_RS11480

84. Uptake of Nicotinic Acid
   Nicotinate [extracellular space] -> Nicotinate [cytosol]

85. Sodium Proton Antiporter (H:Na Is 1:1)
   proton [extracellular space] + Sodium [cytosol] <-> proton [cytosol] + Sodium [extracellular space]
   Genes: BN2005_RS05495 or BN2005_RS05495

86. Transport of Ammonium ion, EC 3.2.1.18
   Ammonium [extracellular space] <-> Ammonium [cytosol]

87. nickel transport via ABC system, EC 3.6.3.24
   ATP [cytosol] + Water [cytosol] + nickel [extracellular space] -> ADP [cytosol] + proton [cytosol] + nickel [cytosol] + hydrogenphosphate [cytosol]
   Genes: (BN2005_RS03960 or BN2005_RS11255) or (BN2005_RS05025 or BN2005_RS03085)

88. O2 transport in via diffusion
   O2 [extracellular space] -> O2 [cytosol]

89. Lead (Pb+2) ABC transporter
   ATP [cytosol] + Water [cytosol] + Lead [cytosol] -> ADP [cytosol] + proton [cytosol] + Lead [extracellular space] + hydrogenphosphate [cytosol]
   Genes: BN2005_RS09410 or BN2005_RS01220 or BN2005_RS02735 or BN2005_RS02470

90. L-phenylalanine reversible transport via proton symport
   proton [extracellular space] + L-phenylalanine [extracellular space] <-> proton [cytosol] + L-phenylalanine [cytosol]

91. phosphate transport via ABC system, EC 3.6.3.27
   ATP [cytosol] + Water [cytosol] + hydrogenphosphate [extracellular space] -> ADP [cytosol] + proton [cytosol] + 2 hydrogenphosphate [cytosol]
   Genes: (BN2005_RS00840 or BN2005_RS05735) or (BN2005_RS10045 or BN2005_RS08830 or BN2005_RS04420 or BN2005_RS00965 or BN2005_RS08660 or BN2005_RS08805 or BN2005_RS01330) or (BN2005_RS00835 or BN2005_RS05730) or (BN2005_RS05725 or BN2005_RS00830) or (BN2005_RS00825 or BN2005_RS05720)

92. PIt7ir
   3 Sodium [extracellular space] + hydrogenphosphate [extracellular space] -> 3 Sodium [cytosol] + hydrogenphosphate [cytosol]
   Genes: BN2005_RS14195 or BN2005_RS09100

93. L-proline transport via ABC system
   ATP [cytosol] + Water [cytosol] + L-proline [extracellular space] -> ADP [cytosol] + proton [cytosol] + hydrogenphosphate [cytosol] + L-proline [cytosol]
   Genes: BN2005_RS01715 or BN2005_RS01720

94. Putrescine-ABC transport, EC 3.6.3.31
   ATP [cytosol] + Water [cytosol] + Putrescine [extracellular space] -> ADP [cytosol] + proton [cytosol] + hydrogenphosphate [cytosol] + Putrescine [cytosol]
   Genes: BN2005_RS16580 or BN2005_RS04285 or (BN2005_RS13515 or BN2005_RS04275) or BN2005_RS04290 or BN2005_RS04280

95. Transport of Pyridoxal
   Pyridoxal [extracellular space] <-> Pyridoxal [cytosol]

96. Ubiquinone-8 uptake via ABC transporter
   ATP [cytosol] + Water [cytosol] + Ubiquinone-8 [extracellular space] -> ADP [cytosol] + proton [cytosol] + hydrogenphosphate [cytosol] + Ubiquinone-8 [cytosol]

97. riboflavin transport in via proton symport reversible
   proton [extracellular space] + Riboflavin [extracellular space] <-> proton [cytosol] + Riboflavin [cytosol]
   Genes: BN2005_RS15445

98. salicin transport via PEP:Pyr PTS
   Phosphoenolpyruvate [cytosol] + Salicin [extracellular space] -> Pyruvate [cytosol] + Salicin 6-phosphate [cytosol]
   Genes: BN2005_RS11365

99. D sorbitol transport via PEPPyr PTS
   Phosphoenolpyruvate [cytosol] + D-glucitol [extracellular space] -> Pyruvate [cytosol] + D-Sorbitol 6-phosphate [cytosol]
   Genes: BN2005_RS11365 or BN2005_RS17325 or BN2005_RS17330 or BN2005_RS17325

100. L-serine reversible transport via proton symport
   proton [extracellular space] + L-serine [extracellular space] <-> proton [cytosol] + L-serine [cytosol]

101. sulfate transport in via proton symport
   proton [extracellular space] + sulfate [extracellular space] <-> proton [cytosol] + sulfate [cytosol]

102. spermidine transport via ABC system, EC 3.6.3.31
   ATP [cytosol] + Water [cytosol] + Spermidine [extracellular space] -> ADP [cytosol] + proton [cytosol] + hydrogenphosphate [cytosol] + Spermidine [cytosol]
   Genes: BN2005_RS16580 or (BN2005_RS13515 or BN2005_RS04275) or BN2005_RS04280 or BN2005_RS04290 or BN2005_RS04285

103. sucrose transport via PEP:Pyr PTS, EC 2.7.1.69
   Phosphoenolpyruvate [cytosol] + Sucrose [extracellular space] -> Pyruvate [cytosol] + Sucrose 6-phosphate [cytosol]
   Genes: BN2005_RS11365

104. sulfoacetate transport via ABC system
   ATP [cytosol] + Water [cytosol] + sulfoacetate [extracellular space] -> ADP [cytosol] + proton [cytosol] + hydrogenphosphate [cytosol] + sulfoacetate [cytosol]
   Genes: BN2005_RS11480

105. taurine transport via ABC system, EC 3.6.3.36
   ATP [cytosol] + Water [cytosol] + Taurine [extracellular space] -> ADP [cytosol] + proton [cytosol] + hydrogenphosphate [cytosol] + Taurine [cytosol]
   Genes: BN2005_RS11480

106. Thymidine Transport in via Proton Symport Reversible
   proton [extracellular space] + Thymidine [extracellular space] <-> proton [cytosol] + Thymidine [cytosol]

107. thiamine transport via ABC system
   ATP [cytosol] + Water [cytosol] + Thiamin [extracellular space] -> ADP [cytosol] + proton [cytosol] + hydrogenphosphate [cytosol] + Thiamin [cytosol]
   Genes: BN2005_RS03115 or BN2005_RS03110

108. L-threonine reversible transport via proton symport
   proton [extracellular space] + L-threonine [extracellular space] <-> proton [cytosol] + L-threonine [cytosol]

109. trehalose transport via PEP:Pyr PTS, EC 2.7.1.69
   Phosphoenolpyruvate [cytosol] + Trehalose [extracellular space] -> Pyruvate [cytosol] + alpha,alpha-Trehalose 6-phosphate [cytosol]
   Genes: BN2005_RS11365

110. L-tryptophan reversible transport via proton symport
   proton [extracellular space] + L-tryptophan [extracellular space] <-> proton [cytosol] + L-tryptophan [cytosol]

111. uracil transport in via proton symport
   proton [extracellular space] + uracil [extracellular space] -> proton [cytosol] + uracil [cytosol]
   Genes: BN2005_RS12015 or BN2005_RS05445

112. L-valine reversible transport via proton symport
   proton [extracellular space] + L-valine [extracellular space] <-> proton [cytosol] + L-valine [cytosol]
   Genes: BN2005_RS14990

113. xanthine transport in via proton symport
   proton [extracellular space] + Xanthine [extracellular space] -> proton [cytosol] + Xanthine [cytosol]
   Genes: (BN2005_RS16935 or BN2005_RS17235 or BN2005_RS16945) or BN2005_RS05445

114. zinc transport via ABC system, EC 3.6.3.5
   ATP [cytosol] + Water [cytosol] + Zinc [extracellular space] -> ADP [cytosol] + proton [cytosol] + hydrogenphosphate [cytosol] + Zinc [cytosol]
   Genes: BN2005_RS04255 or BN2005_RS04250 or BN2005_RS04260

115. Active Transport
   Sodium [extracellular space] + (R)-Pantothenate [extracellular space] <-> Sodium [cytosol] + (R)-Pantothenate [cytosol]
   Genes: BN2005_RS14980

116. Copper transport via ABC system, EC 3.6.3.4
   ATP [cytosol] + Cu2+ [extracellular space] + Water [cytosol] -> ADP [cytosol] + Cu2+ [cytosol] + proton [cytosol] + hydrogenphosphate [cytosol]
   Genes: BN2005_RS01220 or BN2005_RS09410 or BN2005_RS02470 or BN2005_RS02735

117. Copper export via ATPase, EC 3.6.3, 3.6.3.4
   ATP [cytosol] + Cu2+ [cytosol] + Water [cytosol] -> ADP [cytosol] + Cu2+ [extracellular space] + proton [cytosol] + hydrogenphosphate [cytosol]
   Genes: BN2005_RS09410 or BN2005_RS01220 or BN2005_RS02470 or BN2005_RS02735

118. D-ribose transport out via ABC system
   ATP [cytosol] + Water [cytosol] + D-ribose [cytosol] -> ADP [cytosol] + proton [cytosol] + hydrogenphosphate [cytosol] + D-ribose [extracellular space]
   Genes: BN2005_RS03020

119. D-ribose transport via ABC system, EC 3.6.3.17
   ATP [cytosol] + Water [cytosol] + D-ribose [extracellular space] -> ADP [cytosol] + proton [cytosol] + hydrogenphosphate [cytosol] + D-ribose [cytosol]
   Genes: BN2005_RS03020

Genes: BN2005_RS11365, BN2005_RS09125, BN2005_RS13395, BN2005_RS13390, BN2005_RS09120, BN2005_RS13385, BN2005_RS05020, BN2005_RS03090, BN2005_RS05030, BN2005_RS16260, BN2005_RS10220, BN2005_RS03970, BN2005_RS10415, BN2005_RS16255, BN2005_RS04360, BN2005_RS02320, BN2005_RS01320, BN2005_RS11480, BN2005_RS09410, BN2005_RS01220, BN2005_RS02470, BN2005_RS02735, BN2005_RS16310, BN2005_RS11995, BN2005_RS10975, BN2005_RS16505, BN2005_RS16305, BN2005_RS16490, BN2005_RS12005, BN2005_RS13025, BN2005_RS10985, BN2005_RS13000, BN2005_RS12665, BN2005_RS10980, BN2005_RS12645, BN2005_RS12000, BN2005_RS16495, BN2005_RS13020, BN2005_RS16300, BN2005_RS16090, BN2005_RS16085, BN2005_RS13380, BN2005_RS13365, BN2005_RS13375, BN2005_RS03020, BN2005_RS10770, BN2005_RS02720, BN2005_RS02710, BN2005_RS10235, BN2005_RS03635, BN2005_RS03750, BN2005_RS16765, BN2005_RS12560, BN2005_RS16760, BN2005_RS12550, BN2005_RS16675, BN2005_RS03625, BN2005_RS10990, BN2005_RS13035, BN2005_RS16140, BN2005_RS16390, BN2005_RS10685, BN2005_RS16845, BN2005_RS01715, BN2005_RS01720, BN2005_RS03955, BN2005_RS16240, BN2005_RS13810, BN2005_RS11250, BN2005_RS05035, BN2005_RS16645, BN2005_RS03310, BN2005_RS03095, BN2005_RS01205, BN2005_RS01210, BN2005_RS10205, BN2005_RS16640, BN2005_RS09630, BN2005_RS11245, BN2005_RS03100, BN2005_RS05040, BN2005_RS09635, BN2005_RS03950, BN2005_RS03315, BN2005_RS13805, BN2005_RS16235, BN2005_RS00190, BN2005_RS14990, BN2005_RS01015, BN2005_RS01010, BN2005_RS16425, BN2005_RS16415, BN2005_RS01885, BN2005_RS01890, BN2005_RS16410, BN2005_RS13130, BN2005_RS03920, BN2005_RS17040, BN2005_RS02630, BN2005_RS13890, BN2005_RS13120, BN2005_RS14645, BN2005_RS13125, BN2005_RS02625, BN2005_RS17045, BN2005_RS02620, BN2005_RS02610, BN2005_RS13135, BN2005_RS02360, BN2005_RS12530, BN2005_RS02355, BN2005_RS12525, BN2005_RS02350, BN2005_RS12520, BN2005_RS03990, BN2005_RS14075, BN2005_RS01860, BN2005_RS01865, BN2005_RS05495, BN2005_RS03960, BN2005_RS11255, BN2005_RS05025, BN2005_RS03085, BN2005_RS00840, BN2005_RS05735, BN2005_RS10045, BN2005_RS08830, BN2005_RS04420, BN2005_RS00965, BN2005_RS08660, BN2005_RS08805, BN2005_RS01330, BN2005_RS00835, BN2005_RS05730, BN2005_RS05725, BN2005_RS00830, BN2005_RS00825, BN2005_RS05720, BN2005_RS14195, BN2005_RS09100, BN2005_RS16580, BN2005_RS04285, BN2005_RS13515, BN2005_RS04275, BN2005_RS04290, BN2005_RS04280, BN2005_RS15445, BN2005_RS17325, BN2005_RS17330, BN2005_RS03115, BN2005_RS03110, BN2005_RS12015, BN2005_RS05445, BN2005_RS16935, BN2005_RS17235, BN2005_RS16945, BN2005_RS04255, BN2005_RS04250, BN2005_RS04260, BN2005_RS14980, BN2005_RS10110

Subsystem: Transport, extracellular